A KEGG organism pathway
Organism: Pseudoprevotella muciniphila (Prokaryotes > Bacteria > Bacteroidota > Pseudoprevotella)
Projected from a reference pathway through KEGG orthologs, so not all of it need apply to this organism.

## Reaction sequence 1
Step 1: D-Ribulose 5-phosphate => D-Arabinose 5-phosphate. D-Arabinose 5-phosphate <=> D-Ribulose 5-phosphate (R01530, EC 5.3.1.13). Catalysed by arabinose-5-phosphate isomerase: C7Y71_001070.
Step 2: D-Arabinose 5-phosphate => 3-Deoxy-D-manno-octulosonate 8-phosphate. 3-Deoxy-D-manno-octulosonate 8-phosphate + Orthophosphate <=> Phosphoenolpyruvate + D-Arabinose 5-phosphate + H2O (R03254, EC 2.5.1.55). Catalysed by 2-dehydro-3-deoxyphosphooctonate aldolase (KDO 8-P synthase): C7Y71_001065.
Step 3: 3-Deoxy-D-manno-octulosonate 8-phosphate => 3-Deoxy-D-manno-octulosonate. 3-Deoxy-D-manno-octulosonate 8-phosphate + H2O <=> 3-Deoxy-D-manno-octulosonate + Orthophosphate (R03350, EC 3.1.3.45). Catalysed by 3-deoxy-D-manno-octulosonate 8-phosphate phosphatase (KDO 8-P phosphatase): C7Y71_003495.
Step 4: 3-Deoxy-D-manno-octulosonate => CMP-3-deoxy-D-manno-octulosonate. CTP + 3-Deoxy-D-manno-octulosonate <=> Diphosphate + CMP-3-deoxy-D-manno-octulosonate (R03351, EC 2.7.7.38). Catalysed by 3-deoxy-manno-octulosonate cytidylyltransferase (CMP-KDO synthetase): kdsB (C7Y71_003175).

## Reaction sequence 2
Step 1: D-Glucose 1-phosphate => dTDP-glucose. dTTP + D-Glucose 1-phosphate <=> Diphosphate + dTDP-glucose (R02328, EC 2.7.7.24). Catalysed by glucose-1-phosphate thymidylyltransferase: rfbA (C7Y71_001445).
Step 2: dTDP-glucose => dTDP-4-oxo-6-deoxy-D-glucose. dTDP-glucose <=> dTDP-4-oxo-6-deoxy-D-glucose + H2O (R06513, EC 4.2.1.46). Catalysed by dTDP-glucose 4,6-dehydratase: rfbB (C7Y71_004740).
Step 3: dTDP-4-oxo-6-deoxy-D-glucose <=> dTDP-4-dehydro-beta-L-rhamnose (R06514, EC 5.1.3.13). Catalysed by dTDP-4-dehydrorhamnose 3,5-epimerase: rfbC (C7Y71_002975).
Step 4: dTDP-4-dehydro-beta-L-rhamnose => dTDP-L-rhamnose. dTDP-L-rhamnose + NADP+ <=> dTDP-4-dehydro-beta-L-rhamnose + NADPH + H+ (R02777, EC 1.1.1.133). Catalysed by dTDP-4-dehydrorhamnose reductase: rfbD (C7Y71_003210).

## Reaction sequence 3
Step 1: UDP-N-acetyl-alpha-D-glucosamine => UDP-2-acetamido-2,6-dideoxy-beta-L-arabino-hexos-4-ulose. UDP-N-acetyl-alpha-D-glucosamine <=> UDP-2-acetamido-2,6-dideoxy-beta-L-arabino-hexos-4-ulose + H2O (R09697, EC 4.2.1.115). Catalysed by UDP-N-acetylglucosamine 4,6-dehydratase: C7Y71_007840.
Step 2: UDP-2-acetamido-2,6-dideoxy-beta-L-arabino-hexos-4-ulose <=> UDP-2-acetamido-2,6-dideoxy-beta-L-lyxo-4-hexulose (R12553, EC 1.1.1.367). Catalysed by UDP-2-acetamido-2,6-beta-L-arabino-hexul-4-ose reductase: C7Y71_007845.
Step 3: UDP-2-acetamido-2,6-dideoxy-beta-L-lyxo-4-hexulose => UDP-2-acetamido-2,6-dideoxy-beta-L-talose. UDP-2-acetamido-2,6-dideoxy-beta-L-lyxo-4-hexulose + NADPH + H+ <=> UDP-2-acetamido-2,6-dideoxy-beta-L-talose + NADP+ (R12552, EC 1.1.1.367). Catalysed by UDP-2-acetamido-2,6-beta-L-arabino-hexul-4-ose reductase: C7Y71_007845.
Step 4: UDP-2-acetamido-2,6-dideoxy-beta-L-talose <=> UDP-N-acetyl-beta-L-fucosamine (R10676, EC 5.1.3.28). Catalysed by UDP-N-acetyl-L-fucosamine synthase: C7Y71_007850.

## Reaction sequence 4
Step 1: UDP-N-acetyl-alpha-D-glucosamine => UDP-N-acetyl-2-amino-2-deoxy-D-glucuronate. UDP-N-acetyl-alpha-D-glucosamine + 2 NAD+ + H2O <=> UDP-N-acetyl-2-amino-2-deoxy-D-glucuronate + 2 NADH + 2 H+ (R00421, EC 1.1.1.136). Catalysed by UDP-N-acetyl-D-glucosamine/UDP-N-acetyl-D-galactosamine dehydrogenase: C7Y71_005520.
Step 2: UDP-N-acetyl-2-amino-2-deoxy-D-glucuronate <=> UDP-N-acetyl-D-galactosaminuronic acid (R08706, EC 5.1.3.45). Catalysed by UDP-N-acetylglucosamine/UDP-N-acetyl-alpha-D-glucosaminouronate 4-epimerase: C7Y71_005525.
Step 3: From the substrate of step 1: UDP-N-acetyl-alpha-D-glucosamine <=> UDP-N-acetyl-D-galactosamine (R00418, EC 5.1.3.7). Catalysed by UDP-N-acetylglucosamine/UDP-N-acetyl-alpha-D-glucosaminouronate 4-epimerase: C7Y71_005525.
Step 4: UDP-N-acetyl-D-galactosamine => UDP-N-acetyl-D-galactosaminuronic acid. UDP-N-acetyl-D-galactosamine + 2 NAD+ + H2O <=> UDP-N-acetyl-D-galactosaminuronic acid + 2 NADH + 2 H+ (R06894, EC 1.1.1.-). Catalysed by UDP-N-acetyl-D-glucosamine/UDP-N-acetyl-D-galactosamine dehydrogenase: C7Y71_005520.

## Reaction sequence 5
Step 1: D-Fructose 6-phosphate <=> D-Mannose 6-phosphate. D-Mannose 6-phosphate <=> D-Fructose 6-phosphate (R00772, EC 5.3.1.8). Catalysed by mannose-6-phosphate isomerase: C7Y71_011420.
Step 2: D-Mannose 6-phosphate <=> D-Mannose 1-phosphate (R01818, EC 5.4.2.8). Catalysed by phosphomannomutase: glmM (C7Y71_005100).
Step 3: D-Mannose 1-phosphate => GDP-mannose. GTP + D-Mannose 1-phosphate <=> Diphosphate + GDP-mannose (R00885, EC 2.7.7.13). Catalysed by mannose-1-phosphate guanylyltransferase: C7Y71_002490, C7Y71_008775.

## Reaction sequence 6
Step 1: GDP-mannose => GDP-4-dehydro-6-deoxy-D-mannose. GDP-mannose <=> GDP-4-dehydro-6-deoxy-D-mannose + H2O (R00888, EC 4.2.1.47). Catalysed by GDPmannose 4,6-dehydratase: gmd (C7Y71_007420).
Step 2: GDP-4-dehydro-6-deoxy-D-mannose => GDP-L-fucose. GDP-L-fucose + NADP+ <=> GDP-4-dehydro-6-deoxy-D-mannose + NADPH + H+ (R05692, EC 1.1.1.271). Catalysed by GDP-L-fucose synthase: C7Y71_007415.

## Reaction sequence 7
Step 1: UDP-glucose => UDP-glucuronate. UDP-glucose + H2O + 2 NAD+ <=> UDP-glucuronate + 2 NADH + 2 H+ (R00286, EC 1.1.1.22). Catalysed by UDPglucose 6-dehydrogenase: C7Y71_004750.
Step 2: UDP-glucuronate <=> UDP-D-galacturonate (R01385, EC 5.1.3.6). Catalysed by UDP-glucuronate 4-epimerase: C7Y71_007880.

## Reaction sequence 8
Step 1: UDP-glucose <=> UDP-alpha-D-galactose (R00291, EC 5.1.3.2). Catalysed by UDP-glucose 4-epimerase: galE (C7Y71_001545).
Step 2: UDP-alpha-D-galactose <=> UDP-alpha-D-galactofuranose (R00505, EC 5.4.99.9). Catalysed by UDP-galactopyranose mutase: glf (C7Y71_008305).

## Reaction sequence 9
Step 1: L-Fucose => L-Fucose 1-phosphate. ATP + L-Fucose <=> ADP + L-Fucose 1-phosphate (R03161, EC 2.7.1.52). Catalysed by fucokinase / fucose-1-phosphate guanylyltransferase: fkp (C7Y71_002115).
Step 2: L-Fucose 1-phosphate => GDP-L-fucose. GTP + L-Fucose 1-phosphate <=> Diphosphate + GDP-L-fucose (R01951, EC 2.7.7.30). Catalysed by fucokinase / fucose-1-phosphate guanylyltransferase: fkp.

## Reaction sequence 10 (genes listed for only part of it)
Step 1: alpha-D-Glucose => alpha-D-Glucose 6-phosphate. ATP + alpha-D-Glucose <=> ADP + alpha-D-Glucose 6-phosphate (R01786, EC 2.7.1.2). Catalysed by glucokinase: C7Y71_002280.
Step 2: alpha-D-Glucose 6-phosphate => D-Glucose 1-phosphate. D-Glucose 1-phosphate <=> alpha-D-Glucose 6-phosphate (R00959, EC 5.4.2.2). Catalysed by phosphoglucomutase: C7Y71_003450.
Step 3: D-Glucose 1-phosphate => UDP-glucose. Reaction R00289. No gene is listed for this step.

## Further reactions
* UDP-N-acetyl-alpha-D-glucosamine => UDP-N-acetyl-3-(1-carboxyvinyl)-D-glucosamine. Phosphoenolpyruvate + UDP-N-acetyl-alpha-D-glucosamine <=> UDP-N-acetyl-3-(1-carboxyvinyl)-D-glucosamine + Orthophosphate (R00660, EC 2.5.1.7). Catalysed by UDP-N-acetylglucosamine 1-carboxyvinyltransferase: murA (C7Y71_001155).
* UDP-N-acetyl-3-(1-carboxyvinyl)-D-glucosamine => UDP-N-acetylmuramate. UDP-N-acetylmuramate + NAD+ <=> UDP-N-acetyl-3-(1-carboxyvinyl)-D-glucosamine + NADH + H+ (R03191, EC 1.3.1.98). Catalysed by UDP-N-acetylmuramate dehydrogenase: C7Y71_002245.
* UDP-N-acetyl-3-(1-carboxyvinyl)-D-glucosamine => UDP-N-acetylmuramate. UDP-N-acetylmuramate + NADP+ <=> UDP-N-acetyl-3-(1-carboxyvinyl)-D-glucosamine + NADPH + H+ (R03192, EC 1.3.1.98). Catalysed by UDP-N-acetylmuramate dehydrogenase: C7Y71_002245.
* N-Acetylmuramic acid alpha-1-phosphate => UDP-N-acetylmuramate. N-Acetylmuramic acid alpha-1-phosphate + UTP <=> UDP-N-acetylmuramate + Diphosphate (R11025, EC 2.7.7.99). Catalysed by N-acetyl-alpha-D-muramate 1-phosphate uridylyltransferase: C7Y71_002255.
* alpha-D-Galactose => alpha-D-Galactose 1-phosphate. ATP + alpha-D-Galactose <=> ADP + alpha-D-Galactose 1-phosphate (R01092, EC 2.7.1.6). Catalysed by galactokinase: galK (C7Y71_001735).
* alpha-D-Glucose 6-phosphate <=> D-Fructose 6-phosphate (R13199, EC 5.3.1.9). Catalysed by glucose-6-phosphate isomerase: C7Y71_011660.
* UDP-L-arabinose <=> UDP-L-arabinofuranose (R09009, EC 5.4.99.9). Catalysed by UDP-galactopyranose mutase: glf.
* D-Fructose => D-Fructose 6-phosphate. ATP + D-Fructose <=> ADP + D-Fructose 6-phosphate (R00760, EC 2.7.1.4). Catalysed by fructokinase: C7Y71_009720.

Name of this pathway: Biosynthesis of nucleotide sugars - Pseudoprevotella muciniphila
KEGG pathway alq01250
Class: Pathway map

## Modules complete in this genome
* CMP-KDO biosynthesis, ribulose-5P => CMP-KDO (M00063)
* dTDP-L-Rha biosynthesis, Glc-1P => dTDP-L-Rha (M00793)
* UDP-L-FucNAc biosynthesis, UDP-GlcNAc => UDP-L-FucNAc (M00923)
* GDP-L-Fuc biosynthesis, GDP-Man => GDP-L-Fuc (M01016)
* UDP-GalNAcA biosynthesis, UDP-GlcNAc => UDP-GalNAcA (M01036)
* UDP-GlcA/GalA biosynthesis, UDP-Glc => UDP-GlcA => UDP-GalA (M00999)
* UDP-Galf biosynthesis, UDP-Glc => UDP-Galf (M01004)
* GDP-L-Fuc biosynthesis, L-Fuc => GDP-L-Fuc (M01001)
* GDP-Man biosynthesis, Fru-6P => GDP-Man (M01000)
